Organism: Saccharomyces cerevisiae S288C

## Reactions catalysed
CL(10:0/15:1(9Z)/16:1(9Z)/25:1(9Z)) + Water => Capric acid + MLCL(0:0/15:1(9Z)/16:1(9Z)/25:1(9Z))
CL(10:0/15:1(9Z)/16:1(9Z)/27:0) + Water => Capric acid + MLCL(0:0/15:1(9Z)/16:1(9Z)/27:0)
CL(10:0/15:1(9Z)/16:1(9Z)/27:1(11Z)) + Water => Capric acid + MLCL(0:0/15:1(9Z)/16:1(9Z)/27:1(11Z))
CL(10:0/15:1(9Z)/16:1(9Z)/27:1(9Z)) + Water => Capric acid + MLCL(0:0/15:1(9Z)/16:1(9Z)/27:1(9Z))
CL(10:0/15:1(9Z)/16:1(9Z)/29:0) + Water => Capric acid + MLCL(0:0/15:1(9Z)/16:1(9Z)/29:0)
CL(10:0/15:1(9Z)/18:0/23:1(11Z)) + Water => Capric acid + MLCL(0:0/15:1(9Z)/18:0/23:1(11Z))
CL(10:0/15:1(9Z)/18:0/23:1(9Z)) + Water => Capric acid + MLCL(0:0/15:1(9Z)/18:0/23:1(9Z))
CL(10:0/15:1(9Z)/18:0/25:0) + Water => Capric acid + MLCL(0:0/15:1(9Z)/18:0/25:0)
CL(10:0/15:1(9Z)/18:0/25:1(11Z)) + Water => Capric acid + MLCL(0:0/15:1(9Z)/18:0/25:1(11Z))
CL(10:0/15:1(9Z)/18:0/25:1(9Z)) + Water => Capric acid + MLCL(0:0/15:1(9Z)/18:0/25:1(9Z))
CL(10:0/15:1(9Z)/18:0/27:0) + Water => Capric acid + MLCL(0:0/15:1(9Z)/18:0/27:0)
CL(10:0/15:1(9Z)/18:0/27:1(11Z)) + Water => Capric acid + MLCL(0:0/15:1(9Z)/18:0/27:1(11Z))
CL(10:0/15:1(9Z)/18:0/27:1(9Z)) + Water => Capric acid + MLCL(0:0/15:1(9Z)/18:0/27:1(9Z))
CL(10:0/15:1(9Z)/18:0/29:0) + Water => Capric acid + MLCL(0:0/15:1(9Z)/18:0/29:0)
CL(10:0/15:1(9Z)/18:1(11Z)/23:1(11Z)) + Water => Capric acid + MLCL(0:0/15:1(9Z)/18:1(11Z)/23:1(11Z))
CL(10:0/15:1(9Z)/18:1(11Z)/23:1(9Z)) + Water => Capric acid + MLCL(0:0/15:1(9Z)/18:1(11Z)/23:1(9Z))
CL(10:0/15:1(9Z)/18:1(11Z)/25:0) + Water => Capric acid + MLCL(0:0/15:1(9Z)/18:1(11Z)/25:0)
CL(10:0/15:1(9Z)/18:1(11Z)/25:1(11Z)) + Water => Capric acid + MLCL(0:0/15:1(9Z)/18:1(11Z)/25:1(11Z))
CL(10:0/15:1(9Z)/18:1(11Z)/25:1(9Z)) + Water => Capric acid + MLCL(0:0/15:1(9Z)/18:1(11Z)/25:1(9Z))
CL(10:0/15:1(9Z)/18:1(11Z)/27:0) + Water => Capric acid + MLCL(0:0/15:1(9Z)/18:1(11Z)/27:0)
CL(10:0/15:1(9Z)/18:1(11Z)/27:1(11Z)) + Water => Capric acid + MLCL(0:0/15:1(9Z)/18:1(11Z)/27:1(11Z))
CL(10:0/15:1(9Z)/18:1(11Z)/27:1(9Z)) + Water => Capric acid + MLCL(0:0/15:1(9Z)/18:1(11Z)/27:1(9Z))
CL(10:0/15:1(9Z)/18:1(11Z)/29:0) + Water => Capric acid + MLCL(0:0/15:1(9Z)/18:1(11Z)/29:0)
CL(10:0/15:1(9Z)/18:1(9Z)/23:1(11Z)) + Water => Capric acid + MLCL(0:0/15:1(9Z)/18:1(9Z)/23:1(11Z))
CL(10:0/15:1(9Z)/18:1(9Z)/23:1(9Z)) + Water => Capric acid + MLCL(0:0/15:1(9Z)/18:1(9Z)/23:1(9Z))
CL(10:0/15:1(9Z)/18:1(9Z)/25:0) + Water => Capric acid + MLCL(0:0/15:1(9Z)/18:1(9Z)/25:0)
CL(10:0/15:1(9Z)/18:1(9Z)/25:1(11Z)) + Water => Capric acid + MLCL(0:0/15:1(9Z)/18:1(9Z)/25:1(11Z))
CL(10:0/15:1(9Z)/18:1(9Z)/25:1(9Z)) + Water => Capric acid + MLCL(0:0/15:1(9Z)/18:1(9Z)/25:1(9Z))
CL(10:0/15:1(9Z)/18:1(9Z)/27:0) + Water => Capric acid + MLCL(0:0/15:1(9Z)/18:1(9Z)/27:0)
CL(10:0/15:1(9Z)/18:1(9Z)/27:1(11Z)) + Water => Capric acid + MLCL(0:0/15:1(9Z)/18:1(9Z)/27:1(11Z))
CL(10:0/15:1(9Z)/18:1(9Z)/27:1(9Z)) + Water => Capric acid + MLCL(0:0/15:1(9Z)/18:1(9Z)/27:1(9Z))
CL(10:0/15:1(9Z)/18:1(9Z)/29:0) + Water => Capric acid + MLCL(0:0/15:1(9Z)/18:1(9Z)/29:0)
CL(10:0/15:1(9Z)/20:0/23:1(11Z)) + Water => Capric acid + MLCL(0:0/15:1(9Z)/20:0/23:1(11Z))
CL(10:0/15:1(9Z)/20:0/23:1(9Z)) + Water => Capric acid + MLCL(0:0/15:1(9Z)/20:0/23:1(9Z))
CL(10:0/15:1(9Z)/20:0/25:0) + Water => Capric acid + MLCL(0:0/15:1(9Z)/20:0/25:0)
CL(10:0/15:1(9Z)/20:0/25:1(11Z)) + Water => Capric acid + MLCL(0:0/15:1(9Z)/20:0/25:1(11Z))
CL(10:0/15:1(9Z)/20:0/25:1(9Z)) + Water => Capric acid + MLCL(0:0/15:1(9Z)/20:0/25:1(9Z))
CL(10:0/15:1(9Z)/20:0/27:0) + Water => Capric acid + MLCL(0:0/15:1(9Z)/20:0/27:0)
CL(10:0/15:1(9Z)/20:0/27:1(11Z)) + Water => Capric acid + MLCL(0:0/15:1(9Z)/20:0/27:1(11Z))
CL(10:0/15:1(9Z)/20:0/27:1(9Z)) + Water => Capric acid + MLCL(0:0/15:1(9Z)/20:0/27:1(9Z))
CL(10:0/15:1(9Z)/20:1(11Z)/23:1(11Z)) + Water => Capric acid + MLCL(0:0/15:1(9Z)/20:1(11Z)/23:1(11Z))
CL(10:0/15:1(9Z)/20:1(11Z)/23:1(9Z)) + Water => Capric acid + MLCL(0:0/15:1(9Z)/20:1(11Z)/23:1(9Z))
CL(10:0/15:1(9Z)/20:1(11Z)/25:0) + Water => Capric acid + MLCL(0:0/15:1(9Z)/20:1(11Z)/25:0)
CL(10:0/15:1(9Z)/20:1(11Z)/25:1(11Z)) + Water => Capric acid + MLCL(0:0/15:1(9Z)/20:1(11Z)/25:1(11Z))
CL(10:0/15:1(9Z)/20:1(11Z)/25:1(9Z)) + Water => Capric acid + MLCL(0:0/15:1(9Z)/20:1(11Z)/25:1(9Z))
CL(10:0/15:1(9Z)/20:1(11Z)/27:0) + Water => Capric acid + MLCL(0:0/15:1(9Z)/20:1(11Z)/27:0)
CL(10:0/15:1(9Z)/20:1(11Z)/27:1(11Z)) + Water => Capric acid + MLCL(0:0/15:1(9Z)/20:1(11Z)/27:1(11Z))
CL(10:0/15:1(9Z)/20:1(11Z)/27:1(9Z)) + Water => Capric acid + MLCL(0:0/15:1(9Z)/20:1(11Z)/27:1(9Z))
CL(10:0/15:1(9Z)/20:1(13Z)/23:1(11Z)) + Water => Capric acid + MLCL(0:0/15:1(9Z)/20:1(13Z)/23:1(11Z))
CL(10:0/15:1(9Z)/20:1(13Z)/23:1(9Z)) + Water => Capric acid + MLCL(0:0/15:1(9Z)/20:1(13Z)/23:1(9Z))
CL(10:0/15:1(9Z)/20:1(13Z)/25:0) + Water => Capric acid + MLCL(0:0/15:1(9Z)/20:1(13Z)/25:0)
CL(10:0/15:1(9Z)/20:1(13Z)/25:1(11Z)) + Water => Capric acid + MLCL(0:0/15:1(9Z)/20:1(13Z)/25:1(11Z))
CL(10:0/15:1(9Z)/20:1(13Z)/25:1(9Z)) + Water => Capric acid + MLCL(0:0/15:1(9Z)/20:1(13Z)/25:1(9Z))
CL(10:0/15:1(9Z)/20:1(13Z)/27:0) + Water => Capric acid + MLCL(0:0/15:1(9Z)/20:1(13Z)/27:0)
CL(10:0/15:1(9Z)/20:1(13Z)/27:1(11Z)) + Water => Capric acid + MLCL(0:0/15:1(9Z)/20:1(13Z)/27:1(11Z))
CL(10:0/15:1(9Z)/20:1(13Z)/27:1(9Z)) + Water => Capric acid + MLCL(0:0/15:1(9Z)/20:1(13Z)/27:1(9Z))
CL(10:0/15:1(9Z)/22:0/23:1(11Z)) + Water => Capric acid + MLCL(0:0/15:1(9Z)/22:0/23:1(11Z))
CL(10:0/15:1(9Z)/22:0/23:1(9Z)) + Water => Capric acid + MLCL(0:0/15:1(9Z)/22:0/23:1(9Z))
CL(10:0/15:1(9Z)/22:0/25:0) + Water => Capric acid + MLCL(0:0/15:1(9Z)/22:0/25:0)
CL(10:0/15:1(9Z)/22:0/25:1(11Z)) + Water => Capric acid + MLCL(0:0/15:1(9Z)/22:0/25:1(11Z))
CL(10:0/15:1(9Z)/22:0/25:1(9Z)) + Water => Capric acid + MLCL(0:0/15:1(9Z)/22:0/25:1(9Z))
CL(10:0/15:1(9Z)/22:1(11Z)/23:1(11Z)) + Water => Capric acid + MLCL(0:0/15:1(9Z)/22:1(11Z)/23:1(11Z))
CL(10:0/15:1(9Z)/22:1(11Z)/23:1(9Z)) + Water => Capric acid + MLCL(0:0/15:1(9Z)/22:1(11Z)/23:1(9Z))
CL(10:0/15:1(9Z)/22:1(11Z)/25:0) + Water => Capric acid + MLCL(0:0/15:1(9Z)/22:1(11Z)/25:0)
CL(10:0/15:1(9Z)/22:1(11Z)/25:1(11Z)) + Water => Capric acid + MLCL(0:0/15:1(9Z)/22:1(11Z)/25:1(11Z))
CL(10:0/15:1(9Z)/22:1(11Z)/25:1(9Z)) + Water => Capric acid + MLCL(0:0/15:1(9Z)/22:1(11Z)/25:1(9Z))
CL(10:0/15:1(9Z)/22:1(9Z)/23:1(11Z)) + Water => Capric acid + MLCL(0:0/15:1(9Z)/22:1(9Z)/23:1(11Z))
CL(10:0/15:1(9Z)/22:1(9Z)/23:1(9Z)) + Water => Capric acid + MLCL(0:0/15:1(9Z)/22:1(9Z)/23:1(9Z))
CL(10:0/15:1(9Z)/22:1(9Z)/25:0) + Water => Capric acid + MLCL(0:0/15:1(9Z)/22:1(9Z)/25:0)
CL(10:0/15:1(9Z)/22:1(9Z)/25:1(11Z)) + Water => Capric acid + MLCL(0:0/15:1(9Z)/22:1(9Z)/25:1(11Z))
CL(10:0/15:1(9Z)/22:1(9Z)/25:1(9Z)) + Water => Capric acid + MLCL(0:0/15:1(9Z)/22:1(9Z)/25:1(9Z))
CL(10:0/15:1(9Z)/23:1(11Z)/24:0) + Water => Capric acid + MLCL(0:0/15:1(9Z)/23:1(11Z)/24:0)
CL(10:0/15:1(9Z)/23:1(11Z)/24:1(11Z)) + Water => Capric acid + MLCL(0:0/15:1(9Z)/23:1(11Z)/24:1(11Z))
CL(10:0/15:1(9Z)/23:1(11Z)/24:1(9Z)) + Water => Capric acid + MLCL(0:0/15:1(9Z)/23:1(11Z)/24:1(9Z))
CL(10:0/15:1(9Z)/23:1(9Z)/24:0) + Water => Capric acid + MLCL(0:0/15:1(9Z)/23:1(9Z)/24:0)
CL(10:0/15:1(9Z)/23:1(9Z)/24:1(11Z)) + Water => Capric acid + MLCL(0:0/15:1(9Z)/23:1(9Z)/24:1(11Z))
CL(10:0/15:1(9Z)/23:1(9Z)/24:1(9Z)) + Water => Capric acid + MLCL(0:0/15:1(9Z)/23:1(9Z)/24:1(9Z))
CL(10:0/16:0/16:0/16:0) + Water => Capric acid + MLCL(0:0/16:0/16:0/16:0)
CL(10:0/16:0/16:0/18:0) + Water => Capric acid + MLCL(0:0/16:0/16:0/18:0)
CL(10:0/16:0/16:0/18:1(11Z)) + Water => Capric acid + MLCL(0:0/16:0/16:0/18:1(11Z))
CL(10:0/16:0/16:0/18:1(9Z)) + Water => Capric acid + MLCL(0:0/16:0/16:0/18:1(9Z))
CL(10:0/16:0/16:0/20:0) + Water => Capric acid + MLCL(0:0/16:0/16:0/20:0)
CL(10:0/16:0/16:0/20:1(11Z)) + Water => Capric acid + MLCL(0:0/16:0/16:0/20:1(11Z))
CL(10:0/16:0/16:0/20:1(13Z)) + Water => Capric acid + MLCL(0:0/16:0/16:0/20:1(13Z))
CL(10:0/16:0/16:0/22:0) + Water => Capric acid + MLCL(0:0/16:0/16:0/22:0)
CL(10:0/16:0/16:0/22:1(11Z)) + Water => Capric acid + MLCL(0:0/16:0/16:0/22:1(11Z))
CL(10:0/16:0/16:0/22:1(9Z)) + Water => Capric acid + MLCL(0:0/16:0/16:0/22:1(9Z))
CL(10:0/16:0/16:0/24:0) + Water => Capric acid + MLCL(0:0/16:0/16:0/24:0)
CL(10:0/16:0/16:0/24:1(11Z)) + Water => Capric acid + MLCL(0:0/16:0/16:0/24:1(11Z))
CL(10:0/16:0/16:0/24:1(9Z)) + Water => Capric acid + MLCL(0:0/16:0/16:0/24:1(9Z))
CL(10:0/16:0/16:0/26:0) + Water => Capric acid + MLCL(0:0/16:0/16:0/26:0)
CL(10:0/16:0/16:0/26:1(11Z)) + Water => Capric acid + MLCL(0:0/16:0/16:0/26:1(11Z))
CL(10:0/16:0/16:0/26:1(9Z)) + Water => Capric acid + MLCL(0:0/16:0/16:0/26:1(9Z))
CL(10:0/16:0/16:0/28:0) + Water => Capric acid + MLCL(0:0/16:0/16:0/28:0)
CL(10:0/16:0/16:0/28:1(11Z)) + Water => Capric acid + MLCL(0:0/16:0/16:0/28:1(11Z))
CL(10:0/16:0/16:0/28:1(9Z)) + Water => Capric acid + MLCL(0:0/16:0/16:0/28:1(9Z))
CL(10:0/16:0/16:0/30:0) + Water => Capric acid + MLCL(0:0/16:0/16:0/30:0)
CL(10:0/16:0/16:1(11Z)/18:0) + Water => Capric acid + MLCL(0:0/16:0/16:1(11Z)/18:0)
CL(10:0/16:0/16:1(11Z)/18:1(11Z)) + Water => Capric acid + MLCL(0:0/16:0/16:1(11Z)/18:1(11Z))
CL(10:0/16:0/16:1(11Z)/18:1(9Z)) + Water => Capric acid + MLCL(0:0/16:0/16:1(11Z)/18:1(9Z))
CL(10:0/16:0/16:1(11Z)/20:0) + Water => Capric acid + MLCL(0:0/16:0/16:1(11Z)/20:0)
CL(10:0/16:0/16:1(11Z)/20:1(11Z)) + Water => Capric acid + MLCL(0:0/16:0/16:1(11Z)/20:1(11Z))
CL(10:0/16:0/16:1(11Z)/20:1(13Z)) + Water => Capric acid + MLCL(0:0/16:0/16:1(11Z)/20:1(13Z))
CL(10:0/16:0/16:1(11Z)/22:0) + Water => Capric acid + MLCL(0:0/16:0/16:1(11Z)/22:0)
CL(10:0/16:0/16:1(11Z)/22:1(11Z)) + Water => Capric acid + MLCL(0:0/16:0/16:1(11Z)/22:1(11Z))
CL(10:0/16:0/16:1(11Z)/22:1(9Z)) + Water => Capric acid + MLCL(0:0/16:0/16:1(11Z)/22:1(9Z))
CL(10:0/16:0/16:1(11Z)/24:0) + Water => Capric acid + MLCL(0:0/16:0/16:1(11Z)/24:0)
CL(10:0/16:0/16:1(11Z)/24:1(11Z)) + Water => Capric acid + MLCL(0:0/16:0/16:1(11Z)/24:1(11Z))
CL(10:0/16:0/16:1(11Z)/24:1(9Z)) + Water => Capric acid + MLCL(0:0/16:0/16:1(11Z)/24:1(9Z))
CL(10:0/16:0/16:1(11Z)/26:0) + Water => Capric acid + MLCL(0:0/16:0/16:1(11Z)/26:0)
CL(10:0/16:0/16:1(11Z)/26:1(11Z)) + Water => Capric acid + MLCL(0:0/16:0/16:1(11Z)/26:1(11Z))
CL(10:0/16:0/16:1(11Z)/26:1(9Z)) + Water => Capric acid + MLCL(0:0/16:0/16:1(11Z)/26:1(9Z))
CL(10:0/16:0/16:1(11Z)/28:0) + Water => Capric acid + MLCL(0:0/16:0/16:1(11Z)/28:0)
CL(10:0/16:0/16:1(11Z)/28:1(11Z)) + Water => Capric acid + MLCL(0:0/16:0/16:1(11Z)/28:1(11Z))
CL(10:0/16:0/16:1(11Z)/28:1(9Z)) + Water => Capric acid + MLCL(0:0/16:0/16:1(11Z)/28:1(9Z))
CL(10:0/16:0/16:1(11Z)/30:0) + Water => Capric acid + MLCL(0:0/16:0/16:1(11Z)/30:0)
CL(10:0/16:0/16:1(9Z)/18:0) + Water => Capric acid + MLCL(0:0/16:0/16:1(9Z)/18:0)
CL(10:0/16:0/16:1(9Z)/18:1(11Z)) + Water => Capric acid + MLCL(0:0/16:0/16:1(9Z)/18:1(11Z))
CL(10:0/16:0/16:1(9Z)/18:1(9Z)) + Water => Capric acid + MLCL(0:0/16:0/16:1(9Z)/18:1(9Z))
CL(10:0/16:0/16:1(9Z)/20:0) + Water => Capric acid + MLCL(0:0/16:0/16:1(9Z)/20:0)
CL(10:0/16:0/16:1(9Z)/20:1(11Z)) + Water => Capric acid + MLCL(0:0/16:0/16:1(9Z)/20:1(11Z))
CL(10:0/16:0/16:1(9Z)/20:1(13Z)) + Water => Capric acid + MLCL(0:0/16:0/16:1(9Z)/20:1(13Z))
CL(10:0/16:0/16:1(9Z)/22:0) + Water => Capric acid + MLCL(0:0/16:0/16:1(9Z)/22:0)
CL(10:0/16:0/16:1(9Z)/22:1(11Z)) + Water => Capric acid + MLCL(0:0/16:0/16:1(9Z)/22:1(11Z))
CL(10:0/16:0/16:1(9Z)/22:1(9Z)) + Water => Capric acid + MLCL(0:0/16:0/16:1(9Z)/22:1(9Z))
CL(10:0/16:0/16:1(9Z)/24:0) + Water => Capric acid + MLCL(0:0/16:0/16:1(9Z)/24:0)
CL(10:0/16:0/16:1(9Z)/24:1(11Z)) + Water => Capric acid + MLCL(0:0/16:0/16:1(9Z)/24:1(11Z))
CL(10:0/16:0/16:1(9Z)/24:1(9Z)) + Water => Capric acid + MLCL(0:0/16:0/16:1(9Z)/24:1(9Z))
CL(10:0/16:0/16:1(9Z)/26:0) + Water => Capric acid + MLCL(0:0/16:0/16:1(9Z)/26:0)
CL(10:0/16:0/16:1(9Z)/26:1(11Z)) + Water => Capric acid + MLCL(0:0/16:0/16:1(9Z)/26:1(11Z))
CL(10:0/16:0/16:1(9Z)/26:1(9Z)) + Water => Capric acid + MLCL(0:0/16:0/16:1(9Z)/26:1(9Z))
CL(10:0/16:0/16:1(9Z)/28:0) + Water => Capric acid + MLCL(0:0/16:0/16:1(9Z)/28:0)
CL(10:0/16:0/16:1(9Z)/28:1(11Z)) + Water => Capric acid + MLCL(0:0/16:0/16:1(9Z)/28:1(11Z))
CL(10:0/16:0/16:1(9Z)/28:1(9Z)) + Water => Capric acid + MLCL(0:0/16:0/16:1(9Z)/28:1(9Z))
CL(10:0/16:0/16:1(9Z)/30:0) + Water => Capric acid + MLCL(0:0/16:0/16:1(9Z)/30:0)
CL(10:0/16:0/18:0/18:0) + Water => Capric acid + MLCL(0:0/16:0/18:0/18:0)
CL(10:0/16:0/18:0/18:1(11Z)) + Water => Capric acid + MLCL(0:0/16:0/18:0/18:1(11Z))
CL(10:0/16:0/18:0/18:1(9Z)) + Water => Capric acid + MLCL(0:0/16:0/18:0/18:1(9Z))
CL(10:0/16:0/18:0/20:0) + Water => Capric acid + MLCL(0:0/16:0/18:0/20:0)
CL(10:0/16:0/18:0/20:1(11Z)) + Water => Capric acid + MLCL(0:0/16:0/18:0/20:1(11Z))
CL(10:0/16:0/18:0/20:1(13Z)) + Water => Capric acid + MLCL(0:0/16:0/18:0/20:1(13Z))
CL(10:0/16:0/18:0/22:0) + Water => Capric acid + MLCL(0:0/16:0/18:0/22:0)
CL(10:0/16:0/18:0/22:1(11Z)) + Water => Capric acid + MLCL(0:0/16:0/18:0/22:1(11Z))
CL(10:0/16:0/18:0/22:1(9Z)) + Water => Capric acid + MLCL(0:0/16:0/18:0/22:1(9Z))
CL(10:0/16:0/18:0/24:0) + Water => Capric acid + MLCL(0:0/16:0/18:0/24:0)
CL(10:0/16:0/18:0/24:1(11Z)) + Water => Capric acid + MLCL(0:0/16:0/18:0/24:1(11Z))
CL(10:0/16:0/18:0/24:1(9Z)) + Water => Capric acid + MLCL(0:0/16:0/18:0/24:1(9Z))
CL(10:0/16:0/18:0/26:0) + Water => Capric acid + MLCL(0:0/16:0/18:0/26:0)
CL(10:0/16:0/18:0/26:1(11Z)) + Water => Capric acid + MLCL(0:0/16:0/18:0/26:1(11Z))
CL(10:0/16:0/18:0/26:1(9Z)) + Water => Capric acid + MLCL(0:0/16:0/18:0/26:1(9Z))
CL(10:0/16:0/18:0/28:0) + Water => Capric acid + MLCL(0:0/16:0/18:0/28:0)
CL(10:0/16:0/18:0/28:1(11Z)) + Water => Capric acid + MLCL(0:0/16:0/18:0/28:1(11Z))
CL(10:0/16:0/18:0/28:1(9Z)) + Water => Capric acid + MLCL(0:0/16:0/18:0/28:1(9Z))
CL(10:0/16:0/18:1(11Z)/18:1(11Z)) + Water => Capric acid + MLCL(0:0/16:0/18:1(11Z)/18:1(11Z))
CL(10:0/16:0/18:1(11Z)/18:1(9Z)) + Water => Capric acid + MLCL(0:0/16:0/18:1(11Z)/18:1(9Z))
CL(10:0/16:0/18:1(11Z)/20:0) + Water => Capric acid + MLCL(0:0/16:0/18:1(11Z)/20:0)
CL(10:0/16:0/18:1(11Z)/20:1(11Z)) + Water => Capric acid + MLCL(0:0/16:0/18:1(11Z)/20:1(11Z))
CL(10:0/16:0/18:1(11Z)/20:1(13Z)) + Water => Capric acid + MLCL(0:0/16:0/18:1(11Z)/20:1(13Z))
CL(10:0/16:0/18:1(11Z)/22:0) + Water => Capric acid + MLCL(0:0/16:0/18:1(11Z)/22:0)
CL(10:0/16:0/18:1(11Z)/22:1(11Z)) + Water => Capric acid + MLCL(0:0/16:0/18:1(11Z)/22:1(11Z))
CL(10:0/16:0/18:1(11Z)/22:1(9Z)) + Water => Capric acid + MLCL(0:0/16:0/18:1(11Z)/22:1(9Z))
CL(10:0/16:0/18:1(11Z)/24:0) + Water => Capric acid + MLCL(0:0/16:0/18:1(11Z)/24:0)
CL(10:0/16:0/18:1(11Z)/24:1(11Z)) + Water => Capric acid + MLCL(0:0/16:0/18:1(11Z)/24:1(11Z))
CL(10:0/16:0/18:1(11Z)/24:1(9Z)) + Water => Capric acid + MLCL(0:0/16:0/18:1(11Z)/24:1(9Z))
CL(10:0/16:0/18:1(11Z)/26:0) + Water => Capric acid + MLCL(0:0/16:0/18:1(11Z)/26:0)
CL(10:0/16:0/18:1(11Z)/26:1(11Z)) + Water => Capric acid + MLCL(0:0/16:0/18:1(11Z)/26:1(11Z))
CL(10:0/16:0/18:1(11Z)/26:1(9Z)) + Water => Capric acid + MLCL(0:0/16:0/18:1(11Z)/26:1(9Z))
CL(10:0/16:0/18:1(11Z)/28:0) + Water => Capric acid + MLCL(0:0/16:0/18:1(11Z)/28:0)
CL(10:0/16:0/18:1(11Z)/28:1(11Z)) + Water => Capric acid + MLCL(0:0/16:0/18:1(11Z)/28:1(11Z))
CL(10:0/16:0/18:1(11Z)/28:1(9Z)) + Water => Capric acid + MLCL(0:0/16:0/18:1(11Z)/28:1(9Z))
CL(10:0/16:0/18:1(9Z)/18:1(11Z)) + Water => Capric acid + MLCL(0:0/16:0/18:1(9Z)/18:1(11Z))
CL(10:0/16:0/18:1(9Z)/18:1(9Z)) + Water => Capric acid + MLCL(0:0/16:0/18:1(9Z)/18:1(9Z))
CL(10:0/16:0/18:1(9Z)/20:0) + Water => Capric acid + MLCL(0:0/16:0/18:1(9Z)/20:0)
CL(10:0/16:0/18:1(9Z)/20:1(11Z)) + Water => Capric acid + MLCL(0:0/16:0/18:1(9Z)/20:1(11Z))
CL(10:0/16:0/18:1(9Z)/20:1(13Z)) + Water => Capric acid + MLCL(0:0/16:0/18:1(9Z)/20:1(13Z))
CL(10:0/16:0/18:1(9Z)/22:0) + Water => Capric acid + MLCL(0:0/16:0/18:1(9Z)/22:0)
CL(10:0/16:0/18:1(9Z)/22:1(11Z)) + Water => Capric acid + MLCL(0:0/16:0/18:1(9Z)/22:1(11Z))
CL(10:0/16:0/18:1(9Z)/22:1(9Z)) + Water => Capric acid + MLCL(0:0/16:0/18:1(9Z)/22:1(9Z))
CL(10:0/16:0/18:1(9Z)/24:0) + Water => Capric acid + MLCL(0:0/16:0/18:1(9Z)/24:0)
CL(10:0/16:0/18:1(9Z)/24:1(11Z)) + Water => Capric acid + MLCL(0:0/16:0/18:1(9Z)/24:1(11Z))
CL(10:0/16:0/18:1(9Z)/24:1(9Z)) + Water => Capric acid + MLCL(0:0/16:0/18:1(9Z)/24:1(9Z))
CL(10:0/16:0/18:1(9Z)/26:0) + Water => Capric acid + MLCL(0:0/16:0/18:1(9Z)/26:0)
CL(10:0/16:0/18:1(9Z)/26:1(11Z)) + Water => Capric acid + MLCL(0:0/16:0/18:1(9Z)/26:1(11Z))
CL(10:0/16:0/18:1(9Z)/26:1(9Z)) + Water => Capric acid + MLCL(0:0/16:0/18:1(9Z)/26:1(9Z))
CL(10:0/16:0/18:1(9Z)/28:0) + Water => Capric acid + MLCL(0:0/16:0/18:1(9Z)/28:0)
CL(10:0/16:0/18:1(9Z)/28:1(11Z)) + Water => Capric acid + MLCL(0:0/16:0/18:1(9Z)/28:1(11Z))
CL(10:0/16:0/18:1(9Z)/28:1(9Z)) + Water => Capric acid + MLCL(0:0/16:0/18:1(9Z)/28:1(9Z))
CL(10:0/16:0/20:0/20:0) + Water => Capric acid + MLCL(0:0/16:0/20:0/20:0)
CL(10:0/16:0/20:0/20:1(11Z)) + Water => Capric acid + MLCL(0:0/16:0/20:0/20:1(11Z))
CL(10:0/16:0/20:0/20:1(13Z)) + Water => Capric acid + MLCL(0:0/16:0/20:0/20:1(13Z))
CL(10:0/16:0/20:0/22:0) + Water => Capric acid + MLCL(0:0/16:0/20:0/22:0)
CL(10:0/16:0/20:0/22:1(11Z)) + Water => Capric acid + MLCL(0:0/16:0/20:0/22:1(11Z))
CL(10:0/16:0/20:0/22:1(9Z)) + Water => Capric acid + MLCL(0:0/16:0/20:0/22:1(9Z))
CL(10:0/16:0/20:0/24:0) + Water => Capric acid + MLCL(0:0/16:0/20:0/24:0)
CL(10:0/16:0/20:0/24:1(11Z)) + Water => Capric acid + MLCL(0:0/16:0/20:0/24:1(11Z))
CL(10:0/16:0/20:0/24:1(9Z)) + Water => Capric acid + MLCL(0:0/16:0/20:0/24:1(9Z))
CL(10:0/16:0/20:0/26:0) + Water => Capric acid + MLCL(0:0/16:0/20:0/26:0)
CL(10:0/16:0/20:0/26:1(11Z)) + Water => Capric acid + MLCL(0:0/16:0/20:0/26:1(11Z))
CL(10:0/16:0/20:0/26:1(9Z)) + Water => Capric acid + MLCL(0:0/16:0/20:0/26:1(9Z))
CL(10:0/16:0/20:1(11Z)/20:1(11Z)) + Water => Capric acid + MLCL(0:0/16:0/20:1(11Z)/20:1(11Z))
CL(10:0/16:0/20:1(11Z)/20:1(13Z)) + Water => Capric acid + MLCL(0:0/16:0/20:1(11Z)/20:1(13Z))
CL(10:0/16:0/20:1(11Z)/22:0) + Water => Capric acid + MLCL(0:0/16:0/20:1(11Z)/22:0)
CL(10:0/16:0/20:1(11Z)/22:1(11Z)) + Water => Capric acid + MLCL(0:0/16:0/20:1(11Z)/22:1(11Z))
CL(10:0/16:0/20:1(11Z)/22:1(9Z)) + Water => Capric acid + MLCL(0:0/16:0/20:1(11Z)/22:1(9Z))
CL(10:0/16:0/20:1(11Z)/24:0) + Water => Capric acid + MLCL(0:0/16:0/20:1(11Z)/24:0)
CL(10:0/16:0/20:1(11Z)/24:1(11Z)) + Water => Capric acid + MLCL(0:0/16:0/20:1(11Z)/24:1(11Z))
CL(10:0/16:0/20:1(11Z)/24:1(9Z)) + Water => Capric acid + MLCL(0:0/16:0/20:1(11Z)/24:1(9Z))
CL(10:0/16:0/20:1(11Z)/26:0) + Water => Capric acid + MLCL(0:0/16:0/20:1(11Z)/26:0)
CL(10:0/16:0/20:1(11Z)/26:1(11Z)) + Water => Capric acid + MLCL(0:0/16:0/20:1(11Z)/26:1(11Z))
CL(10:0/16:0/20:1(11Z)/26:1(9Z)) + Water => Capric acid + MLCL(0:0/16:0/20:1(11Z)/26:1(9Z))
CL(10:0/16:0/20:1(13Z)/20:1(11Z)) + Water => Capric acid + MLCL(0:0/16:0/20:1(13Z)/20:1(11Z))
CL(10:0/16:0/20:1(13Z)/20:1(13Z)) + Water => Capric acid + MLCL(0:0/16:0/20:1(13Z)/20:1(13Z))
CL(10:0/16:0/20:1(13Z)/22:0) + Water => Capric acid + MLCL(0:0/16:0/20:1(13Z)/22:0)
CL(10:0/16:0/20:1(13Z)/22:1(11Z)) + Water => Capric acid + MLCL(0:0/16:0/20:1(13Z)/22:1(11Z))
CL(10:0/16:0/20:1(13Z)/22:1(9Z)) + Water => Capric acid + MLCL(0:0/16:0/20:1(13Z)/22:1(9Z))
CL(10:0/16:0/20:1(13Z)/24:0) + Water => Capric acid + MLCL(0:0/16:0/20:1(13Z)/24:0)
CL(10:0/16:0/20:1(13Z)/24:1(11Z)) + Water => Capric acid + MLCL(0:0/16:0/20:1(13Z)/24:1(11Z))
CL(10:0/16:0/20:1(13Z)/24:1(9Z)) + Water => Capric acid + MLCL(0:0/16:0/20:1(13Z)/24:1(9Z))
CL(10:0/16:0/20:1(13Z)/26:0) + Water => Capric acid + MLCL(0:0/16:0/20:1(13Z)/26:0)
CL(10:0/16:0/20:1(13Z)/26:1(11Z)) + Water => Capric acid + MLCL(0:0/16:0/20:1(13Z)/26:1(11Z))
CL(10:0/16:0/20:1(13Z)/26:1(9Z)) + Water => Capric acid + MLCL(0:0/16:0/20:1(13Z)/26:1(9Z))
CL(10:0/16:0/22:0/22:0) + Water => Capric acid + MLCL(0:0/16:0/22:0/22:0)
CL(10:0/16:0/22:0/22:1(11Z)) + Water => Capric acid + MLCL(0:0/16:0/22:0/22:1(11Z))
CL(10:0/16:0/22:0/22:1(9Z)) + Water => Capric acid + MLCL(0:0/16:0/22:0/22:1(9Z))
CL(10:0/16:0/22:0/24:0) + Water => Capric acid + MLCL(0:0/16:0/22:0/24:0)
CL(10:0/16:0/22:0/24:1(11Z)) + Water => Capric acid + MLCL(0:0/16:0/22:0/24:1(11Z))
CL(10:0/16:0/22:0/24:1(9Z)) + Water => Capric acid + MLCL(0:0/16:0/22:0/24:1(9Z))
CL(10:0/16:0/22:1(11Z)/22:1(11Z)) + Water => Capric acid + MLCL(0:0/16:0/22:1(11Z)/22:1(11Z))
CL(10:0/16:0/22:1(11Z)/22:1(9Z)) + Water => Capric acid + MLCL(0:0/16:0/22:1(11Z)/22:1(9Z))
CL(10:0/16:0/22:1(11Z)/24:0) + Water => Capric acid + MLCL(0:0/16:0/22:1(11Z)/24:0)
CL(10:0/16:0/22:1(11Z)/24:1(11Z)) + Water => Capric acid + MLCL(0:0/16:0/22:1(11Z)/24:1(11Z))
CL(10:0/16:0/22:1(11Z)/24:1(9Z)) + Water => Capric acid + MLCL(0:0/16:0/22:1(11Z)/24:1(9Z))
CL(10:0/16:0/22:1(9Z)/22:1(11Z)) + Water => Capric acid + MLCL(0:0/16:0/22:1(9Z)/22:1(11Z))
CL(10:0/16:0/22:1(9Z)/22:1(9Z)) + Water => Capric acid + MLCL(0:0/16:0/22:1(9Z)/22:1(9Z))
CL(10:0/16:0/22:1(9Z)/24:0) + Water => Capric acid + MLCL(0:0/16:0/22:1(9Z)/24:0)
CL(10:0/16:0/22:1(9Z)/24:1(11Z)) + Water => Capric acid + MLCL(0:0/16:0/22:1(9Z)/24:1(11Z))
CL(10:0/16:0/22:1(9Z)/24:1(9Z)) + Water => Capric acid + MLCL(0:0/16:0/22:1(9Z)/24:1(9Z))
CL(10:0/16:0/23:1(11Z)/23:1(11Z)) + Water => Capric acid + MLCL(0:0/16:0/23:1(11Z)/23:1(11Z))
CL(10:0/16:0/23:1(11Z)/23:1(9Z)) + Water => Capric acid + MLCL(0:0/16:0/23:1(11Z)/23:1(9Z))
CL(10:0/16:0/23:1(9Z)/23:1(11Z)) + Water => Capric acid + MLCL(0:0/16:0/23:1(9Z)/23:1(11Z))
CL(10:0/16:0/23:1(9Z)/23:1(9Z)) + Water => Capric acid + MLCL(0:0/16:0/23:1(9Z)/23:1(9Z))
CL(10:0/16:1(11Z)/16:1(11Z)/18:0) + Water => Capric acid + MLCL(0:0/16:1(11Z)/16:1(11Z)/18:0)
CL(10:0/16:1(11Z)/16:1(11Z)/18:1(11Z)) + Water => Capric acid + MLCL(0:0/16:1(11Z)/16:1(11Z)/18:1(11Z))
CL(10:0/16:1(11Z)/16:1(11Z)/18:1(9Z)) + Water => Capric acid + MLCL(0:0/16:1(11Z)/16:1(11Z)/18:1(9Z))
CL(10:0/16:1(11Z)/16:1(11Z)/20:0) + Water => Capric acid + MLCL(0:0/16:1(11Z)/16:1(11Z)/20:0)
CL(10:0/16:1(11Z)/16:1(11Z)/20:1(11Z)) + Water => Capric acid + MLCL(0:0/16:1(11Z)/16:1(11Z)/20:1(11Z))
CL(10:0/16:1(11Z)/16:1(11Z)/20:1(13Z)) + Water => Capric acid + MLCL(0:0/16:1(11Z)/16:1(11Z)/20:1(13Z))
CL(10:0/16:1(11Z)/16:1(11Z)/22:0) + Water => Capric acid + MLCL(0:0/16:1(11Z)/16:1(11Z)/22:0)
CL(10:0/16:1(11Z)/16:1(11Z)/22:1(11Z)) + Water => Capric acid + MLCL(0:0/16:1(11Z)/16:1(11Z)/22:1(11Z))
CL(10:0/16:1(11Z)/16:1(11Z)/22:1(9Z)) + Water => Capric acid + MLCL(0:0/16:1(11Z)/16:1(11Z)/22:1(9Z))
CL(10:0/16:1(11Z)/16:1(11Z)/24:0) + Water => Capric acid + MLCL(0:0/16:1(11Z)/16:1(11Z)/24:0)
CL(10:0/16:1(11Z)/16:1(11Z)/24:1(11Z)) + Water => Capric acid + MLCL(0:0/16:1(11Z)/16:1(11Z)/24:1(11Z))
CL(10:0/16:1(11Z)/16:1(11Z)/24:1(9Z)) + Water => Capric acid + MLCL(0:0/16:1(11Z)/16:1(11Z)/24:1(9Z))
CL(10:0/16:1(11Z)/16:1(11Z)/26:0) + Water => Capric acid + MLCL(0:0/16:1(11Z)/16:1(11Z)/26:0)
CL(10:0/16:1(11Z)/16:1(11Z)/26:1(11Z)) + Water => Capric acid + MLCL(0:0/16:1(11Z)/16:1(11Z)/26:1(11Z))
CL(10:0/16:1(11Z)/16:1(11Z)/26:1(9Z)) + Water => Capric acid + MLCL(0:0/16:1(11Z)/16:1(11Z)/26:1(9Z))
CL(10:0/16:1(11Z)/16:1(11Z)/28:0) + Water => Capric acid + MLCL(0:0/16:1(11Z)/16:1(11Z)/28:0)
CL(10:0/16:1(11Z)/16:1(11Z)/28:1(11Z)) + Water => Capric acid + MLCL(0:0/16:1(11Z)/16:1(11Z)/28:1(11Z))
CL(10:0/16:1(11Z)/16:1(11Z)/28:1(9Z)) + Water => Capric acid + MLCL(0:0/16:1(11Z)/16:1(11Z)/28:1(9Z))
CL(10:0/16:1(11Z)/16:1(11Z)/30:0) + Water => Capric acid + MLCL(0:0/16:1(11Z)/16:1(11Z)/30:0)
CL(10:0/16:1(11Z)/16:1(9Z)/18:0) + Water => Capric acid + MLCL(0:0/16:1(11Z)/16:1(9Z)/18:0)
CL(10:0/16:1(11Z)/16:1(9Z)/18:1(11Z)) + Water => Capric acid + MLCL(0:0/16:1(11Z)/16:1(9Z)/18:1(11Z))
CL(10:0/16:1(11Z)/16:1(9Z)/18:1(9Z)) + Water => Capric acid + MLCL(0:0/16:1(11Z)/16:1(9Z)/18:1(9Z))
CL(10:0/16:1(11Z)/16:1(9Z)/20:0) + Water => Capric acid + MLCL(0:0/16:1(11Z)/16:1(9Z)/20:0)
CL(10:0/16:1(11Z)/16:1(9Z)/20:1(11Z)) + Water => Capric acid + MLCL(0:0/16:1(11Z)/16:1(9Z)/20:1(11Z))
CL(10:0/16:1(11Z)/16:1(9Z)/20:1(13Z)) + Water => Capric acid + MLCL(0:0/16:1(11Z)/16:1(9Z)/20:1(13Z))

Enzyme or complex: Cardiolipin-specific phospholipase (Cardiolipin-specific deacylase 1, mitochondrial, CLD1, UniProt P53264) (part 7 of 37)